One subsystem of AGORA2 Streptococcus agalactiae GB00247, a genome-scale metabolic model of Streptococcus agalactiae GB00247, version 2.01: 11 reactions and 11 genes.

reaction | equation | compartment | EC | gene rule | PMID
adenylsuccinate lyase | N6-(1,2-Dicarboxyethyl)-AMP ⇌ AMP + Fumarate | cytosol | 4.3.2.2 | (WP_000893937.1 or SAG0321_RS118875) or (SAG0321_RS118875 or WP_000893937.1) | -
adenylosuccinate lyase | (S)-2-[5-Amino-1-(5-phospho-D-ribosyl)imidazole-4-carboxamido]succinate ⇌ 5-Amino-1-(5-Phospho-D-ribosyl)imidazole-4-carboxamide + Fumarate | cytosol | 4.3.2.2 | (WP_000893937.1 or SAG0321_RS118875) or (SAG0321_RS118875 or WP_000893937.1) | -
Phosphoribosylaminoimidazolecarboxamide Formyltransferase | 10-Formyltetrahydrofolate + 5-Amino-1-(5-Phospho-D-ribosyl)imidazole-4-carboxamide ⇌ 5-Formamido-1-(5-phospho-D-ribosyl)imidazole-4-carboxamide + 5,6,7,8-Tetrahydrofolate | cytosol | 2.1.2.3 | 1154912.3.202_12.peg | -
IMP Cyclohydrolase | H2O + IMP ⇌ 5-Formamido-1-(5-phospho-D-ribosyl)imidazole-4-carboxamide | cytosol | 2.1.2.3, 3.5.4.10 | 1154912.3.202_12.peg | -
Glutamine Phosphoribosyldiphosphate Amidotransferase | L-glutamine + H2O + 5-Phospho-alpha-D-ribose 1-diphosphate → L-glutamate + Diphosphate + 5-Phospho-beta-D-ribosylamine | cytosol | 2.4.2.14 | 1154912.3.198.peg | -
phosphoribosylglycinamide synthetase | ATP + Glycine + 5-Phospho-beta-D-ribosylamine → ADP + N1-(5-Phospho-D-ribosyl)glycinamide + H+ + phosphate | cytosol | 6.3.4.13 | 1154912.3.215.peg | -
phosphoribosylglycinamide formyltransferase, irreversible | 10-Formyltetrahydrofolate + N1-(5-Phospho-D-ribosyl)glycinamide → N2-Formyl-N1-(5-phospho-D-ribosyl)glycinamide + H+ + 5,6,7,8-Tetrahydrofolate | cytosol | 2.1.2.2 | 1154912.3.200_3.peg | -
Phosphoribosylformylglycinamidine Synthase | ATP + N2-Formyl-N1-(5-phospho-D-ribosyl)glycinamide + L-glutamine + H2O → ADP + 2-(Formamido)-N1-(5-phospho-D-ribosyl)acetamidine + L-glutamate + H+ + phosphate | cytosol | 6.3.5.3 | 1154912.3.197_5_6.peg or 1154912.3.197_5_6.peg | -
phosphoribosylaminoimidazole synthase | ATP + 2-(Formamido)-N1-(5-phospho-D-ribosyl)acetamidine → ADP + 5-amino-1-(5-phospho-D-ribosyl)imidazole + 2 H+ + phosphate | cytosol | 6.3.3.1 | 1154912.3.199_8.peg | -
Phosphoribosylaminoimidazole carboxylase | 5-amino-1-(5-phospho-D-ribosyl)imidazole + ATP + Bicarbonate → 5-amino-1-(5-phospho-D-ribosyl)imidazole-4-carboxylate + ADP + H+ + phosphate | cytosol | 4.1.1.21 | 1154912.3.216_22.peg or 1154912.3.217_9.peg | -
phosphoribosylaminoimidazolesuccinocarboxamide synthase | 5-amino-1-(5-phospho-D-ribosyl)imidazole-4-carboxylate + L-aspartate + ATP → (S)-2-[5-Amino-1-(5-phospho-D-ribosyl)imidazole-4-carboxamido]succinate + ADP + H+ + phosphate | cytosol | 6.3.2.6 | 1154912.3.196_10.peg | -

Genes: WP_000893937.1, SAG0321_RS118875, 1154912.3.202_12.peg, 1154912.3.216_22.peg, 1154912.3.217_9.peg, 1154912.3.200_3.peg, 1154912.3.198.peg, 1154912.3.215.peg, 1154912.3.199_8.peg, 1154912.3.196_10.peg, 1154912.3.197_5_6.peg

Subsystem: Purine synthesis